Lactobacillus brevis strain A (Tjmoutinho/Lactobacillus): Drug metabolism - cytochrome P450
Organism: Levilactobacillus brevis
3 reactions and 4 genes.
The model file names no subsystems; reactions are grouped by the subsystem or pathway that their identifiers have in BiGG, VMH, KEGG or MetaCyc, so a group may be only a fragment of its pathway.

- NAD + 4-Hydroxy-5-phenyltetrahydro-1,3-oxazin-2-one <=> NADH + H+ + 5-Phenyl-1,3-oxazinane-2,4-dione in the cytosol. 4-hydroxy-5-phenyltetrahydro-1,3-oxazin-2-one:NAD+ oxidoreductase (EC 1.1.1.1), encoded by 1580_._130_._peg_._124 or 1580_._130_._peg_._2894 or 1580_._130_._peg_._447 or 1580_._130_._peg_._95.
- NADH + H+ + Aldophosphamide <=> NAD + Alcophosphamide in the cytosol. alcophosphamide:NAD+ oxidoreductase (EC 1.1.1.1), encoded by 1580_._130_._peg_._124 or 1580_._130_._peg_._2894 or 1580_._130_._peg_._447 or 1580_._130_._peg_._95.
- NAD + 2-Phenyl-1,3-propanediol monocarbamate <=> NADH + H+ + 3-Carbamoyl-2-phenylpropionaldehyde in the cytosol. 2-phenyl-1,3-propanediol monocarbamate:NAD+ oxidoreductase (EC 1.1.1.1), encoded by 1580_._130_._peg_._124 or 1580_._130_._peg_._2894 or 1580_._130_._peg_._447 or 1580_._130_._peg_._95.

Genes: 1580_._130_._peg_._124, 1580_._130_._peg_._2894, 1580_._130_._peg_._447, 1580_._130_._peg_._95